Phosphatidylethanolamine Biosynthesis PE(18:2(9Z,12Z)/14:0) (SMP0015287, PW016159)

Organism: Homo sapiens
Category: Metabolite Pathway / Metabolic

Steps
1. Ethanolamine + Adenosine triphosphate => Adenosine diphosphate + Hydrogen Ion + O-Phosphoethanolamine; catalyst: Choline kinase alpha (CHKA); EC 2.7.1.82
2. Cytidine triphosphate + O-Phosphoethanolamine => CDP-Ethanolamine + Pyrophosphate; catalyst: Ethanolamine-phosphate cytidylyltransferase (PCYT2); EC 2.7.7.14
3. CDP-Ethanolamine + DG(18:2(9Z,12Z)/14:0/0:0) => Cytidine monophosphate + PE(18:2(9Z,12Z)/14:0); catalyst: Choline/ethanolaminephosphotransferase 1 (CEPT1)
4. PC(18:2(9Z,12Z)/14:0) + L-Serine => Choline + PS(18:2(9Z,12Z)/14:0); catalyst: Phosphatidylserine synthase 1 (PTDSS1); EC 2.7.8.-
5. PS(18:2(9Z,12Z)/14:0) => PE(18:2(9Z,12Z)/14:0) + Carbon dioxide; catalyst: Phosphatidylserine decarboxylase proenzyme (PISD)

Linked pathways
Phosphatidylcholine Biosynthesis via PC(18:2(9Z,12Z)/14:0)

Proteins
Phosphatidylserine synthase 1 (PTDSS1, P48651); Phosphatidylserine decarboxylase proenzyme (PISD, Q9UG56); Ethanolamine-phosphate cytidylyltransferase (PCYT2, Q99447); Choline/ethanolaminephosphotransferase 1 (CEPT1, Q9Y6K0); Choline kinase alpha (CHKA, P35790)

Metabolites
Adenosine diphosphate; Adenosine triphosphate; CDP-Ethanolamine; Carbon dioxide; Choline; Cytidine monophosphate; Cytidine triphosphate; DG(18:2(9Z,12Z)/14:0/0:0); Ethanolamine; Hydrogen Ion; L-Serine; O-Phosphoethanolamine; PC(18:2(9Z,12Z)/14:0); PE(18:2(9Z,12Z)/14:0); PS(18:2(9Z,12Z)/14:0); Pyrophosphate

Description
Phosphatidylethanolamines (PE) are a class of phospholipids that incorporate a phosphoric acid headgroup into a diacylglycerol backbone. They are the second most abundant phospholipid in eukaryotic cell membranes, and contrary to phosphatidylcholine, it is concentrated with phosphatidylserine in the cell membrane's inner leaflet. In Homo sapiens, there exist two phosphatidylethanolamine biosynthesis pathways. In the visualization, all enzymes that are dark green in colour are membrane-localized. The first pathway synthesizes phosphatidylethanolamine from ethanolamine via the Kennedy pathway. First, the cytosol-localized enzyme choline/ethanolamine kinase catalyzes the conversion of choline into phosphocholine. Second, choline-phosphate cytidylyltransferase, localized to the endoplasmic reticulum membrane, catalyzes the conversion of phosphocholine to CDP-choline. Last, choline/ethanolaminephosphotransferase catalyzes phosphatidylcholine biosynthesis from CDP-choline. It requires either magnesium or manganese ions as cofactors. Phosphatidylethanolamine is also synthesized from phosphatidylserine at the mitochondrial inner membrane by phosphatidylserine decarboxylase. Phosphatidylserine, itself, is synthesized using a base-exchange reaction with phosphatidylcholine. This reaction is catalyzed by phosphatidylserine synthase which is located in the endoplasmic reticulum membrane.

References
PMID 22791820, PMID 10893425, PMID 19915674, PMID 1618328, PMID 16554811, PMID 15489334, PMID 9083101, PMID 14702039